# Metabolic pathways - Proteus vulgaris (part 2 of 8)
KEGG pathway pvg01100
Organism: Proteus vulgaris (Prokaryotes > Bacteria > Enterobacteria > Proteus)
Genes are placed on KEGG's reference pathway by orthology. The organism may not use every step.

Citrate cycle (TCA cycle, Krebs cycle) (module M00009, complete in this genome):
Step 4: 2-Oxoglutarate + Enzyme N6-(lipoyl)lysine => [Dihydrolipoyllysine-residue succinyltransferase] S-succinyldihydrolipoyllysine. 2-Oxoglutarate + Thiamin diphosphate <=> 3-Carboxy-1-hydroxypropyl-ThPP + CO2 (R00621, EC 1.2.4.2). Catalysed by 2-oxoglutarate dehydrogenase E1 component: CRN77_17070. Then: 3-Carboxy-1-hydroxypropyl-ThPP + Enzyme N6-(lipoyl)lysine <=> [Dihydrolipoyllysine-residue succinyltransferase] S-succinyldihydrolipoyllysine + Thiamin diphosphate (R03316, EC 1.2.4.2). Catalysed by 2-oxoglutarate dehydrogenase E1 component: CRN77_17070. Alternatively: 2-Oxoglutarate + Enzyme N6-(lipoyl)lysine <=> [Dihydrolipoyllysine-residue succinyltransferase] S-succinyldihydrolipoyllysine + CO2 (R01700, EC 1.2.4.2). Catalysed by 2-oxoglutarate dehydrogenase E1 component: CRN77_17070.
Step 5: [Dihydrolipoyllysine-residue succinyltransferase] S-succinyldihydrolipoyllysine => Succinyl-CoA + Enzyme N6-(dihydrolipoyl)lysine. Succinyl-CoA + Enzyme N6-(dihydrolipoyl)lysine <=> CoA + [Dihydrolipoyllysine-residue succinyltransferase] S-succinyldihydrolipoyllysine (R02570, EC 2.3.1.61). Catalysed by 2-oxoglutarate dehydrogenase E2 component (dihydrolipoamide succinyltransferase): CRN77_17065.
Step 6: Enzyme N6-(dihydrolipoyl)lysine <=> Enzyme N6-(lipoyl)lysine. Enzyme N6-(dihydrolipoyl)lysine + NAD+ <=> Enzyme N6-(lipoyl)lysine + NADH + H+ (R07618, EC 1.8.1.4). Catalysed by dihydrolipoyl dehydrogenase: lpdA (CRN77_08875).
Step 7: Succinyl-CoA <=> Succinate. ATP + Succinate + CoA <=> ADP + Orthophosphate + Succinyl-CoA (R00405, EC 6.2.1.5). Catalysed by succinyl-CoA synthetase alpha subunit: CRN77_17055; succinyl-CoA synthetase beta subunit: CRN77_17060.
Step 8: Succinate <=> Fumarate. Quinone + Succinate <=> Hydroquinone + Fumarate (R02164, EC 1.3.5.1). Catalysed by succinate dehydrogenase flavoprotein subunit: CRN77_17080; succinate dehydrogenase iron-sulfur subunit: sdhB (CRN77_17075); succinate dehydrogenase cytochrome b subunit: CRN77_17090; succinate dehydrogenase membrane anchor subunit: sdhD (CRN77_17085); succinate dehydrogenase flavoprotein subunit: CRN77_01850; succinate dehydrogenase iron-sulfur subunit: CRN77_01855; succinate dehydrogenase subunit C: CRN77_01860; succinate dehydrogenase subunit D: CRN77_01865.
Step 9: Fumarate <=> (S)-Malate. (S)-Malate <=> Fumarate + H2O (R01082, EC 4.2.1.2). Catalysed by fumarate hydratase, class II: fumC (CRN77_13210).
Step 10: (S)-Malate <=> Oxaloacetate. (S)-Malate + NAD+ <=> Oxaloacetate + NADH + H+ (R00342, EC 1.1.1.37). Catalysed by malate dehydrogenase: CRN77_02670.

Valine/isoleucine biosynthesis, pyruvate => valine / 2-oxobutanoate => isoleucine (module M00019, complete in this genome):
Step 1: Pyruvate <=> (S)-2-Acetolactate. (S)-2-Acetolactate + CO2 <=> 2 Pyruvate (R00226, EC 2.2.1.6). Catalysed by acetolactate synthase I/II/III large subunit: ilvB (CRN77_02205), CRN77_03135, CRN77_12015; acetolactate synthase I/III small subunit: CRN77_02200; acetolactate synthase II small subunit: CRN77_03130.
Step 2: (S)-2-Acetolactate <=> 3-Hydroxy-3-methyl-2-oxobutanoic acid (R05071, EC 1.1.1.86). Catalysed by ketol-acid reductoisomerase: CRN77_03105.
Step 3: 3-Hydroxy-3-methyl-2-oxobutanoic acid => (R)-2,3-Dihydroxy-3-methylbutanoate. (R)-2,3-Dihydroxy-3-methylbutanoate + NADP+ <=> 3-Hydroxy-3-methyl-2-oxobutanoic acid + NADPH + H+ (R04440, EC 1.1.1.86). Catalysed by ketol-acid reductoisomerase: CRN77_03105.
- Alternative to steps 2-3: (S)-2-Acetolactate => (R)-2,3-Dihydroxy-3-methylbutanoate. (R)-2,3-Dihydroxy-3-methylbutanoate + NADP+ <=> (S)-2-Acetolactate + NADPH + H+ (R04439, EC 1.1.1.86). Catalysed by ketol-acid reductoisomerase: CRN77_03105.
Step 4: (R)-2,3-Dihydroxy-3-methylbutanoate <=> 3-Methyl-2-oxobutanoic acid. (R)-2,3-Dihydroxy-3-methylbutanoate <=> 3-Methyl-2-oxobutanoic acid + H2O (R04441, EC 4.2.1.9). Catalysed by dihydroxy-acid dehydratase: CRN77_03120.
Step 5: 3-Methyl-2-oxobutanoic acid <=> L-Valine. L-Valine + 2-Oxoglutarate <=> 3-Methyl-2-oxobutanoic acid + L-Glutamate (R01214, EC 2.6.1.42). Catalysed by branched-chain amino acid aminotransferase: CRN77_03125.
Step 6: New starting compound: 2-Oxobutanoate <=> (S)-2-Aceto-2-hydroxybutanoate. Pyruvate + 2-Oxobutanoate <=> (S)-2-Aceto-2-hydroxybutanoate + CO2 (R08648, EC 2.2.1.6). Catalysed by acetolactate synthase I/II/III large subunit: ilvB, CRN77_03135, CRN77_12015; acetolactate synthase I/III small subunit: CRN77_02200; acetolactate synthase II small subunit: CRN77_03130.
Step 7: (S)-2-Aceto-2-hydroxybutanoate <=> (R)-3-Hydroxy-3-methyl-2-oxopentanoate (R05069, EC 1.1.1.86). Catalysed by ketol-acid reductoisomerase: CRN77_03105.
Step 8: (R)-3-Hydroxy-3-methyl-2-oxopentanoate => (R)-2,3-Dihydroxy-3-methylpentanoate. (R)-2,3-Dihydroxy-3-methylpentanoate + NADP+ <=> (R)-3-Hydroxy-3-methyl-2-oxopentanoate + NADPH + H+ (R05068, EC 1.1.1.86). Catalysed by ketol-acid reductoisomerase: CRN77_03105.
Step 9: (R)-2,3-Dihydroxy-3-methylpentanoate <=> (S)-3-Methyl-2-oxopentanoic acid. (R)-2,3-Dihydroxy-3-methylpentanoate <=> (S)-3-Methyl-2-oxopentanoic acid + H2O (R05070, EC 4.2.1.9). Catalysed by dihydroxy-acid dehydratase: CRN77_03120.
Step 10: (S)-3-Methyl-2-oxopentanoic acid <=> L-Isoleucine. L-Isoleucine + 2-Oxoglutarate <=> (S)-3-Methyl-2-oxopentanoic acid + L-Glutamate (R02199, EC 2.6.1.42). Catalysed by branched-chain amino acid aminotransferase: CRN77_03125.

Heme biosynthesis, plants and bacteria, glutamate => heme (module M00121, complete in this genome):
Step 1: L-Glutamate <=> L-Glutamyl-tRNA(Glu). tRNA(Glu) + L-Glutamate + ATP <=> L-Glutamyl-tRNA(Glu) + Diphosphate + AMP (R05578, EC 6.1.1.17). Catalysed by glutamyl-tRNA synthetase: CRN77_09740.
Step 2: L-Glutamyl-tRNA(Glu) <=> (S)-4-Amino-5-oxopentanoate. L-Glutamyl-tRNA(Glu) + NADPH + H+ <=> (S)-4-Amino-5-oxopentanoate + tRNA(Glu) + NADP+ (R04109, EC 1.2.1.70). Catalysed by glutamyl-tRNA reductase: CRN77_12060.
Step 3: (S)-4-Amino-5-oxopentanoate <=> 5-Aminolevulinate. 5-Aminolevulinate <=> (S)-4-Amino-5-oxopentanoate (R02272, EC 5.4.3.8). Catalysed by glutamate-1-semialdehyde 2,1-aminomutase: hemL (CRN77_00180).
Step 4: 5-Aminolevulinate <=> Porphobilinogen. 2 5-Aminolevulinate <=> Porphobilinogen + 2 H2O (R00036, EC 4.2.1.24). Catalysed by porphobilinogen synthase: CRN77_11815.
Step 5: Porphobilinogen <=> Hydroxymethylbilane. 4 Porphobilinogen + H2O <=> Hydroxymethylbilane + 4 Ammonia (R00084, EC 2.5.1.61). Catalysed by hydroxymethylbilane synthase: CRN77_02970.
Step 6: Hydroxymethylbilane <=> Uroporphyrinogen III. Hydroxymethylbilane <=> Uroporphyrinogen III + H2O (R03165, EC 4.2.1.75). Catalysed by uroporphyrinogen-III synthase: CRN77_02975.
Step 7: Uroporphyrinogen III <=> Coproporphyrinogen III. Uroporphyrinogen III <=> Coproporphyrinogen III + 4 CO2 (R03197, EC 4.1.1.37). Catalysed by uroporphyrinogen decarboxylase: CRN77_05720.
Step 8: Coproporphyrinogen III <=> Protoporphyrinogen IX. Coproporphyrinogen III + Oxygen <=> Protoporphyrinogen IX + 2 CO2 + 2 H2O (R03220, EC 1.3.3.3). Catalysed by coproporphyrinogen III oxidase: CRN77_09625. Alternatively: Coproporphyrinogen III + 2 S-Adenosyl-L-methionine <=> Protoporphyrinogen IX + 2 CO2 + 2 L-Methionine + 2 5'-Deoxyadenosine (R06895, EC 1.3.98.3). Catalysed by oxygen-independent coproporphyrinogen III oxidase: hemN (CRN77_05200).
Step 9: Protoporphyrinogen IX <=> Protoporphyrin. Protoporphyrinogen IX + 3 Quinone <=> Protoporphyrin + 3 Hydroquinone (R09489, EC 1.3.5.3). Catalysed by menaquinone-dependent protoporphyrinogen oxidase: CRN77_02040.
Step 10: Protoporphyrin <=> Heme. Protoporphyrin + Fe2+ <=> Heme + 2 H+ (R00310, EC 4.98.1.1). Catalysed by protoporphyrin/coproporphyrin ferrochelatase: CRN77_08065.

Histidine biosynthesis, PRPP => histidine (module M00026, complete in this genome):
Step 1: 5-Phospho-alpha-D-ribose 1-diphosphate <=> 1-(5-Phospho-D-ribosyl)-ATP. 1-(5-Phospho-D-ribosyl)-ATP + Diphosphate <=> ATP + 5-Phospho-alpha-D-ribose 1-diphosphate (R01071, EC 2.4.2.17). Catalysed by ATP phosphoribosyltransferase: CRN77_16510.
Step 2: 1-(5-Phospho-D-ribosyl)-ATP <=> Phosphoribosyl-AMP. 1-(5-Phospho-D-ribosyl)-ATP + H2O <=> Phosphoribosyl-AMP + Diphosphate (R04035, EC 3.6.1.31). Catalysed by phosphoribosyl-AMP cyclohydrolase / phosphoribosyl-ATP pyrophosphohydrolase: CRN77_16545.
Step 3: Phosphoribosyl-AMP <=> 5-(5-Phospho-D-ribosylaminoformimino)-1-(5-phosphoribosyl)-imidazole-4-carboxamide. Phosphoribosyl-AMP + H2O <=> 5-(5-Phospho-D-ribosylaminoformimino)-1-(5-phosphoribosyl)-imidazole-4-carboxamide (R04037, EC 3.5.4.19). Catalysed by phosphoribosyl-AMP cyclohydrolase / phosphoribosyl-ATP pyrophosphohydrolase: CRN77_16545.
Step 4: 5-(5-Phospho-D-ribosylaminoformimino)-1-(5-phosphoribosyl)-imidazole-4-carboxamide <=> N-(5'-Phospho-D-1'-ribulosylformimino)-5-amino-1-(5''-phospho-D-ribosyl)-4-imidazolecarboxamide (R04640, EC 5.3.1.16). Catalysed by phosphoribosylformimino-5-aminoimidazole carboxamide ribotide isomerase: hisA (CRN77_16535).
Step 5: N-(5'-Phospho-D-1'-ribulosylformimino)-5-amino-1-(5''-phospho-D-ribosyl)-4-imidazolecarboxamide <=> D-erythro-1-(Imidazol-4-yl)glycerol 3-phosphate. N-(5'-Phospho-D-1'-ribulosylformimino)-5-amino-1-(5''-phospho-D-ribosyl)-4-imidazolecarboxamide + L-Glutamine <=> D-erythro-1-(Imidazol-4-yl)glycerol 3-phosphate + 1-(5'-Phosphoribosyl)-5-amino-4-imidazolecarboxamide + L-Glutamate (R04558, EC 4.3.2.10). Catalysed by imidazole glycerol-phosphate synthase subunit HisF: hisF (CRN77_16540); imidazole glycerol-phosphate synthase subunit HisH: hisH (CRN77_16530).
Step 6: D-erythro-1-(Imidazol-4-yl)glycerol 3-phosphate <=> 3-(Imidazol-4-yl)-2-oxopropyl phosphate. D-erythro-1-(Imidazol-4-yl)glycerol 3-phosphate <=> 3-(Imidazol-4-yl)-2-oxopropyl phosphate + H2O (R03457, EC 4.2.1.19). Catalysed by imidazoleglycerol-phosphate dehydratase / histidinol-phosphatase: CRN77_16525.
Step 7: 3-(Imidazol-4-yl)-2-oxopropyl phosphate <=> L-Histidinol phosphate. L-Histidinol phosphate + 2-Oxoglutarate <=> 3-(Imidazol-4-yl)-2-oxopropyl phosphate + L-Glutamate (R03243, EC 2.6.1.9). Catalysed by histidinol-phosphate aminotransferase: CRN77_11755, CRN77_16520.
Step 8: L-Histidinol phosphate <=> L-Histidinol. L-Histidinol phosphate + H2O <=> L-Histidinol + Orthophosphate (R03013, EC 3.1.3.15). Catalysed by imidazoleglycerol-phosphate dehydratase / histidinol-phosphatase: CRN77_16525.
Step 9: L-Histidinol <=> L-Histidinal. L-Histidinol + NAD+ <=> L-Histidinal + NADH + H+ (R03012, EC 1.1.1.23). Catalysed by histidinol dehydrogenase: hisD (CRN77_16515).
Step 10: L-Histidinal <=> L-Histidine. L-Histidinal + H2O + NAD+ <=> L-Histidine + NADH + H+ (R01163, EC 1.1.1.23). Catalysed by histidinol dehydrogenase: hisD.

KDO2-lipid A biosynthesis, Raetz pathway, LpxL-LpxM type (module M00060, complete in this genome):
Step 1: UDP-N-acetyl-alpha-D-glucosamine <=> UDP-3-O-(3-hydroxytetradecanoyl)-N-acetylglucosamine. (3R)-3-Hydroxytetradecanoyl-[acyl-carrier protein] + UDP-N-acetyl-alpha-D-glucosamine <=> Acyl-carrier protein + UDP-3-O-(3-hydroxytetradecanoyl)-N-acetylglucosamine (R04567, EC 2.3.1.129). Catalysed by UDP-N-acetylglucosamine acyltransferase: CRN77_07635.
Step 2: UDP-3-O-(3-hydroxytetradecanoyl)-N-acetylglucosamine <=> UDP-3-O-(3-hydroxytetradecanoyl)-D-glucosamine. UDP-3-O-(3-hydroxytetradecanoyl)-N-acetylglucosamine + H2O <=> UDP-3-O-(3-hydroxytetradecanoyl)-D-glucosamine + Acetate (R04587, EC 3.5.1.108). Catalysed by UDP-3-O-[3-hydroxymyristoyl] N-acetylglucosamine deacetylase: lpxC (CRN77_08775).
Step 3: UDP-3-O-(3-hydroxytetradecanoyl)-D-glucosamine <=> UDP-2,3-bis(3-hydroxytetradecanoyl)glucosamine. UDP-3-O-(3-hydroxytetradecanoyl)-D-glucosamine + (3R)-3-Hydroxytetradecanoyl-[acyl-carrier protein] <=> UDP-2,3-bis(3-hydroxytetradecanoyl)glucosamine + Acyl-carrier protein (R04550, EC 2.3.1.191). Catalysed by UDP-3-O-[3-hydroxymyristoyl] glucosamine N-acyltransferase: lpxD (CRN77_07625).
Step 4: UDP-2,3-bis(3-hydroxytetradecanoyl)glucosamine <=> Lipid X. UDP-2,3-bis(3-hydroxytetradecanoyl)glucosamine + H2O <=> UMP + Lipid X (R04549, EC 3.6.1.54). Catalysed by UDP-2,3-diacylglucosamine hydrolase: CRN77_08180.
Step 5: UDP-2,3-bis(3-hydroxytetradecanoyl)glucosamine + Lipid X <=> Lipid A disaccharide. UDP-2,3-bis(3-hydroxytetradecanoyl)glucosamine + Lipid X <=> UDP + Lipid A disaccharide (R04606, EC 2.4.1.182). Catalysed by lipid-A-disaccharide synthase: CRN77_07640.
Step 6: Lipid A disaccharide <=> 2,3,2'3'-Tetrakis(3-hydroxytetradecanoyl)-D-glucosaminyl-1,6-beta-D-glucosamine 1,4'-bisphosphate. ATP + Lipid A disaccharide <=> ADP + 2,3,2'3'-Tetrakis(3-hydroxytetradecanoyl)-D-glucosaminyl-1,6-beta-D-glucosamine 1,4'-bisphosphate (R04657, EC 2.7.1.130). Catalysed by tetraacyldisaccharide 4'-kinase: CRN77_16245.
Step 7: 2,3,2'3'-Tetrakis(3-hydroxytetradecanoyl)-D-glucosaminyl-1,6-beta-D-glucosamine 1,4'-bisphosphate <=> 3-Deoxy-D-manno-octulosonyl-lipid IV(A). 2,3,2'3'-Tetrakis(3-hydroxytetradecanoyl)-D-glucosaminyl-1,6-beta-D-glucosamine 1,4'-bisphosphate + CMP-3-deoxy-D-manno-octulosonate <=> 3-Deoxy-D-manno-octulosonyl-lipid IV(A) + CMP (R04658, EC 2.4.99.12). Catalysed by 3-deoxy-D-manno-octulosonic-acid transferase: CRN77_03885.
Step 8: 3-Deoxy-D-manno-octulosonyl-lipid IV(A) <=> KDO2-lipid IVA. 3-Deoxy-D-manno-octulosonyl-lipid IV(A) + CMP-3-deoxy-D-manno-octulosonate <=> KDO2-lipid IVA + CMP (R05074, EC 2.4.99.13). Catalysed by 3-deoxy-D-manno-octulosonic-acid transferase: CRN77_03885.
Step 9: KDO2-lipid IVA <=> Lauroyl-KDO2-lipid IV(A). Dodecanoyl-[acyl-carrier protein] + KDO2-lipid IVA <=> Lauroyl-KDO2-lipid IV(A) + Acyl-carrier protein (R05146, EC 2.3.1.241). Catalysed by Kdo2-lipid IVA lauroyltransferase/acyltransferase: CRN77_10445.
Step 10: Lauroyl-KDO2-lipid IV(A) <=> KDO2-lipid A. Tetradecanoyl-[acp] + Lauroyl-KDO2-lipid IV(A) <=> KDO2-lipid A + Acyl-carrier protein (R05075, EC 2.3.1.243). Catalysed by lauroyl-Kdo2-lipid IVA myristoyltransferase: msbB (CRN77_12255).

Lysine biosynthesis, succinyl-DAP pathway, aspartate => lysine (module M00016, complete in this genome):
Step 1: L-Aspartate <=> 4-Phospho-L-aspartate. ATP + L-Aspartate <=> ADP + 4-Phospho-L-aspartate (R00480, EC 2.7.2.4). Catalysed by aspartate kinase: CRN77_05845; bifunctional aspartokinase / homoserine dehydrogenase 1: CRN77_01160; bifunctional aspartokinase / homoserine dehydrogenase 2: metL (CRN77_03580).
Step 2: 4-Phospho-L-aspartate <=> L-Aspartate 4-semialdehyde. L-Aspartate 4-semialdehyde + Orthophosphate + NADP+ <=> 4-Phospho-L-aspartate + NADPH + H+ (R02291, EC 1.2.1.11). Catalysed by aspartate-semialdehyde dehydrogenase: asd (CRN77_04020).
Step 3: L-Aspartate 4-semialdehyde <=> (2S,4S)-4-Hydroxy-2,3,4,5-tetrahydrodipicolinate. L-Aspartate 4-semialdehyde + Pyruvate <=> (2S,4S)-4-Hydroxy-2,3,4,5-tetrahydrodipicolinate + H2O (R10147, EC 4.3.3.7). Catalysed by 4-hydroxy-tetrahydrodipicolinate synthase: CRN77_04985, CRN77_11195, CRN77_16735.
Step 4: (2S,4S)-4-Hydroxy-2,3,4,5-tetrahydrodipicolinate <=> 2,3,4,5-Tetrahydrodipicolinate. 2,3,4,5-Tetrahydrodipicolinate + NAD+ + H2O <=> (2S,4S)-4-Hydroxy-2,3,4,5-tetrahydrodipicolinate + NADH + H+ (R04198, EC 1.17.1.8). Catalysed by 4-hydroxy-tetrahydrodipicolinate reductase: CRN77_01065. Alternatively: 2,3,4,5-Tetrahydrodipicolinate + NADP+ + H2O <=> (2S,4S)-4-Hydroxy-2,3,4,5-tetrahydrodipicolinate + NADPH + H+ (R04199, EC 1.17.1.8). Catalysed by 4-hydroxy-tetrahydrodipicolinate reductase: CRN77_01065.
Step 5: 2,3,4,5-Tetrahydrodipicolinate <=> N-Succinyl-2-L-amino-6-oxoheptanedioate. Succinyl-CoA + 2,3,4,5-Tetrahydrodipicolinate + H2O <=> CoA + N-Succinyl-2-L-amino-6-oxoheptanedioate (R04365, EC 2.3.1.117). Catalysed by 2,3,4,5-tetrahydropyridine-2,6-dicarboxylate N-succinyltransferase: dapD (CRN77_07560).
Step 6: N-Succinyl-2-L-amino-6-oxoheptanedioate <=> N-Succinyl-LL-2,6-diaminoheptanedioate. N-Succinyl-LL-2,6-diaminoheptanedioate + 2-Oxoglutarate <=> N-Succinyl-2-L-amino-6-oxoheptanedioate + L-Glutamate (R04475, EC 2.6.1.17). Catalysed by acetylornithine/N-succinyldiaminopimelate aminotransferase: CRN77_05495.
Step 7: N-Succinyl-LL-2,6-diaminoheptanedioate <=> LL-2,6-Diaminoheptanedioate. N-Succinyl-LL-2,6-diaminoheptanedioate + H2O <=> Succinate + LL-2,6-Diaminoheptanedioate (R02734, EC 3.5.1.18). Catalysed by succinyl-diaminopimelate desuccinylase: CRN77_11255.
Step 8: LL-2,6-Diaminoheptanedioate <=> meso-2,6-Diaminoheptanedioate (R02735, EC 5.1.1.7). Catalysed by diaminopimelate epimerase: CRN77_02950.
Step 9: meso-2,6-Diaminoheptanedioate <=> L-Lysine. meso-2,6-Diaminoheptanedioate <=> L-Lysine + CO2 (R00451, EC 4.1.1.20). Catalysed by diaminopimelate decarboxylase: CRN77_17830.

Methionine biosynthesis, aspartate => homoserine => methionine (module M00017, complete in this genome):
Step 1: L-Aspartate <=> 4-Phospho-L-aspartate. Reaction R00480 (CRN77_05845, CRN77_01160, metL), as in step 1 of module M00016.
Step 2: 4-Phospho-L-aspartate <=> L-Aspartate 4-semialdehyde. Reaction R02291 (asd), as in step 2 of module M00016.
Step 3: L-Aspartate 4-semialdehyde <=> L-Homoserine. L-Homoserine + NAD+ <=> L-Aspartate 4-semialdehyde + NADH + H+ (R01773, EC 1.1.1.3). Catalysed by bifunctional aspartokinase / homoserine dehydrogenase 1: CRN77_01160; bifunctional aspartokinase / homoserine dehydrogenase 2: metL. Alternatively: L-Homoserine + NADP+ <=> L-Aspartate 4-semialdehyde + NADPH + H+ (R01775, EC 1.1.1.3). Catalysed by bifunctional aspartokinase / homoserine dehydrogenase 1: CRN77_01160; bifunctional aspartokinase / homoserine dehydrogenase 2: metL.
Step 4: L-Homoserine <=> O-Succinyl-L-homoserine. Succinyl-CoA + L-Homoserine <=> CoA + O-Succinyl-L-homoserine (R01777, EC 2.3.1.46). Catalysed by homoserine O-succinyltransferase/O-acetyltransferase: CRN77_05795.
Step 5: O-Succinyl-L-homoserine <=> L-Cystathionine. O-Succinyl-L-homoserine + L-Cysteine <=> L-Cystathionine + Succinate (R03260, EC 2.5.1.48). Catalysed by cystathionine gamma-synthase: CRN77_03585.
Step 6: From the product of step 3: L-Homoserine <=> O-Phospho-L-homoserine. ATP + L-Homoserine <=> ADP + O-Phospho-L-homoserine (R01771, EC 2.7.1.39). Catalysed by homoserine kinase: CRN77_01155.
Step 7: O-Phospho-L-homoserine <=> L-Cystathionine. Reaction R13363. No gene is listed for this step.
Step 8: L-Cystathionine <=> L-Homocysteine. L-Cystathionine + H2O <=> L-Homocysteine + Ammonia + Pyruvate (R01286, EC 4.4.1.13). Catalysed by cysteine-S-conjugate beta-lyase: CRN77_01025, metC (CRN77_16755); cysteine-S-conjugate beta-lyase: CRN77_01625, CRN77_13080.
Step 9: L-Homocysteine <=> L-Methionine. 5-Methyltetrahydrofolate + L-Homocysteine <=> Tetrahydrofolate + L-Methionine (R00946, EC 2.1.1.13). Catalysed by 5-methyltetrahydrofolate--homocysteine methyltransferase: CRN77_05830. Alternatively: 5-Methyltetrahydropteroyltri-L-glutamate + L-Homocysteine <=> Tetrahydropteroyltri-L-glutamate + L-Methionine (R04405, EC 2.1.1.14). Catalysed by 5-methyltetrahydropteroyltriglutamate--homocysteine methyltransferase: CRN77_02150.

Pimeloyl-ACP biosynthesis, BioC-BioH pathway, malonyl-ACP => pimeloyl-ACP (module M00572, complete in this genome):
Step 1: Malonyl-[acyl-carrier protein] <=> Malonyl-[acp] methyl ester. S-Adenosyl-L-methionine + Malonyl-[acyl-carrier protein] <=> S-Adenosyl-L-homocysteine + Malonyl-[acp] methyl ester (R09543, EC 2.1.1.197). Catalysed by malonyl-CoA O-methyltransferase: bioC (CRN77_16875).
Step 2: Malonyl-[acp] methyl ester <=> 3-Ketoglutaryl-[acp] methyl ester. Malonyl-[acp] methyl ester + Malonyl-[acyl-carrier protein] <=> 3-Ketoglutaryl-[acp] methyl ester + CO2 + Acyl-carrier protein (R10115, EC 2.3.1.179, 2.3.1.41). Catalysed by 3-oxoacyl-[acyl-carrier-protein] synthase I: CRN77_09930; 3-oxoacyl-[acyl-carrier-protein] synthase II: fabF.
Step 3: 3-Ketoglutaryl-[acp] methyl ester <=> 3-Hydroxyglutaryl-[acp] methyl ester. 3-Ketoglutaryl-[acp] methyl ester + NADPH + H+ <=> 3-Hydroxyglutaryl-[acp] methyl ester + NADP+ (R10116, EC 1.1.1.100). Catalysed by 3-oxoacyl-[acyl-carrier protein] reductase: CRN77_03685, fabG.
Step 4: 3-Hydroxyglutaryl-[acp] methyl ester <=> Enoylglutaryl-[acp] methyl ester. 3-Hydroxyglutaryl-[acp] methyl ester <=> Enoylglutaryl-[acp] methyl ester + H2O (R10117, EC 4.2.1.59). Catalysed by 3-hydroxyacyl-[acyl-carrier-protein] dehydratase: fabZ, CRN77_16740.
Step 5: Enoylglutaryl-[acp] methyl ester <=> Glutaryl-[acp] methyl ester. Enoylglutaryl-[acp] methyl ester + NADPH + H+ <=> Glutaryl-[acp] methyl ester + NADP+ (R10118, EC 1.3.1.10). Catalysed by enoyl-[acyl-carrier protein] reductase I: CRN77_13630.
Step 6: Glutaryl-[acp] methyl ester <=> 3-Ketopimeloyl-[acp] methyl ester. Glutaryl-[acp] methyl ester + Malonyl-[acyl-carrier protein] <=> 3-Ketopimeloyl-[acp] methyl ester + CO2 + Acyl-carrier protein (R10119, EC 2.3.1.179, 2.3.1.41). Catalysed by 3-oxoacyl-[acyl-carrier-protein] synthase I: CRN77_09930; 3-oxoacyl-[acyl-carrier-protein] synthase II: fabF.
Step 7: 3-Ketopimeloyl-[acp] methyl ester <=> 3-Hydroxypimeloyl-[acp] methyl ester. 3-Ketopimeloyl-[acp] methyl ester + NADPH + H+ <=> 3-Hydroxypimeloyl-[acp] methyl ester + NADP+ (R10120, EC 1.1.1.100). Catalysed by 3-oxoacyl-[acyl-carrier protein] reductase: CRN77_03685, fabG.
Step 8: 3-Hydroxypimeloyl-[acp] methyl ester <=> Enoylpimeloyl-[acp] methyl ester. 3-Hydroxypimeloyl-[acp] methyl ester <=> Enoylpimeloyl-[acp] methyl ester + H2O (R10121, EC 4.2.1.59). Catalysed by 3-hydroxyacyl-[acyl-carrier-protein] dehydratase: fabZ, CRN77_16740.
Step 9: Enoylpimeloyl-[acp] methyl ester <=> Pimeloyl-[acyl-carrier protein] methyl ester. Enoylpimeloyl-[acp] methyl ester + NADPH + H+ <=> Pimeloyl-[acyl-carrier protein] methyl ester + NADP+ (R10122, EC 1.3.1.10). Catalysed by enoyl-[acyl-carrier protein] reductase I: CRN77_13630.
Step 10: Pimeloyl-[acyl-carrier protein] methyl ester <=> Pimeloyl-[acyl-carrier protein]. Pimeloyl-[acyl-carrier protein] methyl ester + H2O <=> Pimeloyl-[acyl-carrier protein] + Methanol (R09725, EC 3.1.1.85). Catalysed by pimeloyl-[acyl-carrier protein] methyl ester esterase: bioH (CRN77_05060).

Riboflavin biosynthesis, plants and bacteria, GTP => riboflavin/FMN/FAD (module M00125, complete in this genome):
Step 1: GTP <=> 2,5-Diamino-6-(5-phospho-D-ribosylamino)pyrimidin-4(3H)-one. GTP + 4 H2O <=> Formate + 2,5-Diamino-6-(5-phospho-D-ribosylamino)pyrimidin-4(3H)-one + 2 Orthophosphate (R00425, EC 3.5.4.25). Catalysed by GTP cyclohydrolase II: ribA (CRN77_13325).
Step 2: 2,5-Diamino-6-(5-phospho-D-ribosylamino)pyrimidin-4(3H)-one <=> 5-Amino-6-(5'-phosphoribosylamino)uracil. 2,5-Diamino-6-(5-phospho-D-ribosylamino)pyrimidin-4(3H)-one + H2O <=> 5-Amino-6-(5'-phosphoribosylamino)uracil + Ammonia (R03459, EC 3.5.4.26). Catalysed by diaminohydroxyphosphoribosylaminopyrimidine deaminase / 5-amino-6-(5-phosphoribosylamino)uracil reductase: ribD (CRN77_00820).
Step 3: 5-Amino-6-(5'-phosphoribosylamino)uracil <=> 5-Amino-6-(5'-phospho-D-ribitylamino)uracil. 5-Amino-6-(5'-phospho-D-ribitylamino)uracil + NADP+ <=> 5-Amino-6-(5'-phosphoribosylamino)uracil + NADPH + H+ (R03458, EC 1.1.1.193). Catalysed by diaminohydroxyphosphoribosylaminopyrimidine deaminase / 5-amino-6-(5-phosphoribosylamino)uracil reductase: ribD.
Step 4: 5-Amino-6-(5'-phospho-D-ribitylamino)uracil <=> 5-Amino-6-(1-D-ribitylamino)uracil. 5-Amino-6-(5'-phospho-D-ribitylamino)uracil + H2O <=> 5-Amino-6-(1-D-ribitylamino)uracil + Orthophosphate (R07280, EC 3.1.3.104). Catalysed by FMN hydrolase / 5-amino-6-(5-phospho-D-ribitylamino)uracil phosphatase: CRN77_02935.
Step 5: New starting compound: D-Ribulose 5-phosphate <=> L-3,4-Dihydroxybutan-2-one 4-phosphate. D-Ribulose 5-phosphate <=> L-3,4-Dihydroxybutan-2-one 4-phosphate + Formate (R07281, EC 4.1.99.12). Catalysed by 3,4-dihydroxy 2-butanone 4-phosphate synthase: ribB (CRN77_07245).
Step 6: 5-Amino-6-(1-D-ribitylamino)uracil + L-3,4-Dihydroxybutan-2-one 4-phosphate <=> 6,7-Dimethyl-8-(D-ribityl)lumazine. 5-Amino-6-(1-D-ribitylamino)uracil + L-3,4-Dihydroxybutan-2-one 4-phosphate <=> 6,7-Dimethyl-8-(D-ribityl)lumazine + 2 H2O + Orthophosphate (R04457, EC 2.5.1.78). Catalysed by 6,7-dimethyl-8-ribityllumazine synthase: CRN77_00815.
Step 7: 6,7-Dimethyl-8-(D-ribityl)lumazine <=> Riboflavin. 2 6,7-Dimethyl-8-(D-ribityl)lumazine <=> Riboflavin + 5-Amino-6-(1-D-ribitylamino)uracil (R00066, EC 2.5.1.9). Catalysed by riboflavin synthase: CRN77_13740.
Step 8: Riboflavin <=> FMN. ATP + Riboflavin <=> ADP + FMN (R00549, EC 2.7.1.26). Catalysed by riboflavin kinase / FMN adenylyltransferase: CRN77_01090.
Step 9: FMN <=> FAD. ATP + FMN <=> Diphosphate + FAD (R00161, EC 2.7.7.2). Catalysed by riboflavin kinase / FMN adenylyltransferase: CRN77_01090.

Menaquinone biosynthesis, chorismate (+ polyprenyl-PP) => menaquinol (module M00116, complete in this genome):
Step 1: Chorismate <=> Isochorismate (R01717, EC 5.4.4.2). Catalysed by menaquinone-specific isochorismate synthase: CRN77_10170.
Step 2: Isochorismate <=> 2-Succinyl-5-enolpyruvyl-6-hydroxy-3-cyclohexene-1-carboxylate. Isochorismate + 2-Oxoglutarate <=> 2-Succinyl-5-enolpyruvyl-6-hydroxy-3-cyclohexene-1-carboxylate + CO2 (R08165, EC 2.2.1.9). Catalysed by 2-succinyl-5-enolpyruvyl-6-hydroxy-3-cyclohexene-1-carboxylate synthase: CRN77_10175.
Step 3: 2-Succinyl-5-enolpyruvyl-6-hydroxy-3-cyclohexene-1-carboxylate <=> (1R,6R)-6-Hydroxy-2-succinylcyclohexa-2,4-diene-1-carboxylate. 2-Succinyl-5-enolpyruvyl-6-hydroxy-3-cyclohexene-1-carboxylate <=> (1R,6R)-6-Hydroxy-2-succinylcyclohexa-2,4-diene-1-carboxylate + Pyruvate (R08166, EC 4.2.99.20). Catalysed by 2-succinyl-6-hydroxy-2,4-cyclohexadiene-1-carboxylate synthase: CRN77_10180.
Step 4: (1R,6R)-6-Hydroxy-2-succinylcyclohexa-2,4-diene-1-carboxylate <=> 2-Succinylbenzoate. 2-Succinylbenzoate + H2O <=> (1R,6R)-6-Hydroxy-2-succinylcyclohexa-2,4-diene-1-carboxylate (R04031, EC 4.2.1.113). Catalysed by o-succinylbenzoate synthase: CRN77_10190.
Step 5: 2-Succinylbenzoate <=> 2-Succinylbenzoyl-CoA. ATP + 2-Succinylbenzoate + CoA <=> AMP + Diphosphate + 2-Succinylbenzoyl-CoA (R04030, EC 6.2.1.26). Catalysed by o-succinylbenzoate---CoA ligase: CRN77_10195.
Step 6: 2-Succinylbenzoyl-CoA <=> 1,4-Dihydroxy-2-naphthoyl-CoA. 2-Succinylbenzoyl-CoA <=> 1,4-Dihydroxy-2-naphthoyl-CoA + H2O (R07263, EC 4.1.3.36). Catalysed by naphthoate synthase: CRN77_10185.
Step 7: 1,4-Dihydroxy-2-naphthoyl-CoA <=> 1,4-Dihydroxy-2-naphthoate. 1,4-Dihydroxy-2-naphthoyl-CoA + H2O <=> 1,4-Dihydroxy-2-naphthoate + CoA (R07262, EC 3.1.2.28). Catalysed by 1,4-dihydroxy-2-naphthoyl-CoA hydrolase: CRN77_13820.
Step 8: 1,4-Dihydroxy-2-naphthoate + all-trans-Polyprenyl diphosphate <=> Demethylmenaquinol. all-trans-Polyprenyl diphosphate + 1,4-Dihydroxy-2-naphthoate <=> Demethylmenaquinol + Diphosphate + CO2 (R10757, EC 2.5.1.74). Catalysed by 1,4-dihydroxy-2-naphthoate polyprenyltransferase: CRN77_03625.
Step 9: Demethylmenaquinol <=> Menaquinol. Demethylmenaquinol + S-Adenosyl-L-methionine <=> Menaquinol + S-Adenosyl-L-homocysteine (R09736, EC 2.1.1.163). Catalysed by demethylmenaquinone methyltransferase / 2-methoxy-6-polyprenyl-1,4-benzoquinol methylase: CRN77_02115.

Ubiquinone biosynthesis, prokaryotes, chorismate (+ polyprenyl-PP) => ubiquinol (module M00117, complete in this genome):
Step 1: Chorismate <=> 4-Hydroxybenzoate. 4-Hydroxybenzoate + Pyruvate <=> Chorismate (R01302, EC 4.1.3.40). Catalysed by chorismate lyase: CRN77_05855.
Step 2: 4-Hydroxybenzoate + all-trans-Polyprenyl diphosphate <=> 4-Hydroxy-3-polyprenylbenzoate. all-trans-Polyprenyl diphosphate + 4-Hydroxybenzoate <=> 4-Hydroxy-3-polyprenylbenzoate + Diphosphate (R05000, EC 2.5.1.39). Catalysed by 4-hydroxybenzoate polyprenyltransferase: ubiA (CRN77_05860).
Step 3: 4-Hydroxy-3-polyprenylbenzoate <=> 2-Polyprenylphenol. 2-Polyprenylphenol + CO2 <=> 4-Hydroxy-3-polyprenylbenzoate (R04985, EC 4.1.1.98). Catalysed by 4-hydroxy-3-polyprenylbenzoate decarboxylase: CRN77_02075; flavin prenyltransferase: CRN77_09990.
Step 4: 2-Polyprenylphenol <=> 2-Polyprenyl-6-hydroxyphenol. 2-Polyprenylphenol + NADPH + H+ + Oxygen <=> 2-Polyprenyl-6-hydroxyphenol + NADP+ + H2O (R08768, EC 1.14.13.240). Catalysed by 2-polyprenylphenol 6-hydroxylase: CRN77_08970.
Step 5: 2-Polyprenyl-6-hydroxyphenol <=> 2-Polyprenyl-6-methoxyphenol. 2-Polyprenyl-6-hydroxyphenol + S-Adenosyl-L-methionine <=> 2-Polyprenyl-6-methoxyphenol + S-Adenosyl-L-homocysteine (R08769, EC 2.1.1.222). Catalysed by 2-polyprenyl-6-hydroxyphenyl methylase / 3-demethylubiquinone-9 3-methyltransferase: CRN77_10240.
Step 6: 2-Polyprenyl-6-methoxyphenol <=> 2-Methoxy-6-all-trans-polyprenyl-1,4-benzoquinol. 2-Polyprenyl-6-methoxyphenol + Oxygen <=> 2-Methoxy-6-all-trans-polyprenyl-1,4-benzoquinol + H2O (R12658, EC 1.14.13.-). Catalysed by 2-octaprenyl-6-methoxyphenol hydroxylase: CRN77_08965.
Step 7: 2-Methoxy-6-all-trans-polyprenyl-1,4-benzoquinol <=> 5-Methoxy-2-methyl-3-(all-trans-polyprenyl)benzene-1,4-diol. S-Adenosyl-L-methionine + 2-Methoxy-6-all-trans-polyprenyl-1,4-benzoquinol <=> S-Adenosyl-L-homocysteine + 5-Methoxy-2-methyl-3-(all-trans-polyprenyl)benzene-1,4-diol (R09737, EC 2.1.1.201). Catalysed by demethylmenaquinone methyltransferase / 2-methoxy-6-polyprenyl-1,4-benzoquinol methylase: CRN77_02115.
Step 8: 5-Methoxy-2-methyl-3-(all-trans-polyprenyl)benzene-1,4-diol <=> 3-Demethylubiquinol. 5-Methoxy-2-methyl-3-(all-trans-polyprenyl)benzene-1,4-diol + Reduced acceptor + Oxygen <=> 3-Demethylubiquinol + Acceptor + H2O (R12067, EC 1.14.99.60). Catalysed by 3-demethoxyubiquinol 3-hydroxylase: CRN77_17275.
Step 9: 3-Demethylubiquinol <=> Ubiquinol. S-Adenosyl-L-methionine + 3-Demethylubiquinol <=> S-Adenosyl-L-homocysteine + Ubiquinol (R12657, EC 2.1.1.64). Catalysed by 2-polyprenyl-6-hydroxyphenyl methylase / 3-demethylubiquinone-9 3-methyltransferase: CRN77_10240.

C5 isoprenoid biosynthesis, non-mevalonate pathway (module M00096, complete in this genome):
Step 1: D-Glyceraldehyde 3-phosphate + Pyruvate <=> 1-Deoxy-D-xylulose 5-phosphate. Pyruvate + D-Glyceraldehyde 3-phosphate <=> 1-Deoxy-D-xylulose 5-phosphate + CO2 (R05636, EC 2.2.1.7). Catalysed by 1-deoxy-D-xylulose-5-phosphate synthase: CRN77_00765.
